Generated from BioCyc Pathway/Genome Database (bernardnguyen/RetSynth): partial TCA cycle (obligate autotrophs)
Organism: an organism or community that the file does not name
4 reactions.

1. RXN-14970[CCO-OUT-CCO-IN]-SUC/CPD-9728//FUM/REDUCED-MENAQUINONE.54., EC 1.3.5.4
   fumarate [CCO-IN] + menaquinol-8 [CCO-OUT-CCO-IN] => succinate [CCO-IN] + menaquinone-8 [CCO-OUT-CCO-IN]

2. RXN-14970[CCO-PM-BAC-NEG]-SUC/CPD-9728//FUM/REDUCED-MENAQUINONE.54., EC 1.3.5.4
   fumarate [CCO-CYTOSOL] + menaquinol-8 [CCO-PM-BAC-NEG] => succinate [CCO-CYTOSOL] + menaquinone-8 [CCO-PM-BAC-NEG]

3. RXN-14970[CCO-OUT-CCO-IN]-SUC/UBIQUINONE-8//FUM/CPD-9956.47., EC 1.3.5.4
   fumarate [CCO-IN] + ubiquinol-8 [CCO-OUT-CCO-IN] => succinate [CCO-IN] + ubiquinone-8 [CCO-OUT-CCO-IN]

4. RXN-14970[CCO-PM-BAC-NEG]-SUC/UBIQUINONE-8//FUM/CPD-9956.47., EC 1.3.5.4
   fumarate [CCO-CYTOSOL] + ubiquinol-8 [CCO-PM-BAC-NEG] => succinate [CCO-CYTOSOL] + ubiquinone-8 [CCO-PM-BAC-NEG]